# Probable lipid phosphate phosphatase PPAPDC3 (gene PPAPDC3, UniProt Q8NBV4, HMDBP07322, locus 9q34.13); also called Phosphatidic acid phosphatase type 2 domain-containing protein 3 (part 8 of 11)

Organism: Homo sapiens

## Associated metabolites
PA(22:2(13Z,16Z)/20:3(8Z,11Z,14Z)-O(5,6)); PA(22:2(13Z,16Z)/20:4(5E,8Z,12Z,14Z)-OH(11R)); PA(22:2(13Z,16Z)/20:4(5Z,7E,11Z,14Z)-OH(9)); PA(22:2(13Z,16Z)/20:4(5Z,8Z,10E,14Z)-OH(12S)); PA(22:2(13Z,16Z)/20:4(5Z,8Z,11Z,13E)+=O(15)); PA(22:2(13Z,16Z)/20:4(5Z,8Z,11Z,13E)-OH(15S)); PA(22:2(13Z,16Z)/20:4(5Z,8Z,11Z,14Z)); PA(22:2(13Z,16Z)/20:4(5Z,8Z,11Z,14Z)-OH(16R)); PA(22:2(13Z,16Z)/20:4(5Z,8Z,11Z,14Z)-OH(17)); PA(22:2(13Z,16Z)/20:4(5Z,8Z,11Z,14Z)-OH(18R)); PA(22:2(13Z,16Z)/20:4(5Z,8Z,11Z,14Z)-OH(19S)); PA(22:2(13Z,16Z)/20:4(5Z,8Z,11Z,14Z)-OH(20)); PA(22:2(13Z,16Z)/20:4(6E,8Z,11Z,13E)-2OH(5S,15S)); PA(22:2(13Z,16Z)/20:4(6E,8Z,11Z,14Z)+=O(5)); PA(22:2(13Z,16Z)/20:4(6E,8Z,11Z,14Z)-OH(5S)); PA(22:2(13Z,16Z)/20:4(6Z,8E,10E,14Z)-2OH(5S,12R)); PA(22:2(13Z,16Z)/20:4(7E,9E,11Z,13E)-3OH(5S,6R,15S)); PA(22:2(13Z,16Z)/20:4(8Z,11Z,14Z,17Z)); PA(22:2(13Z,16Z)/20:4(8Z,11Z,14Z,17Z)-2OH(5S,6R)); PA(22:2(13Z,16Z)/20:5(5Z,8Z,10E,14Z,17Z)-OH(12)); PA(22:2(13Z,16Z)/20:5(5Z,8Z,11Z,14Z,16E)-OH(18)); PA(22:2(13Z,16Z)/20:5(5Z,8Z,11Z,14Z,16E)-OH(18R)); PA(22:2(13Z,16Z)/20:5(5Z,8Z,11Z,14Z,17Z)); PA(22:2(13Z,16Z)/20:5(6E,8Z,11Z,14Z,17Z)-OH(5)); PA(22:2(13Z,16Z)/20:5(7Z,9Z,11E,13E,17Z)-3OH(5,6,15)); PA(22:2(13Z,16Z)/22:0); PA(22:2(13Z,16Z)/22:1(13Z)); PA(22:2(13Z,16Z)/22:2(13Z,16Z)); PA(22:2(13Z,16Z)/22:4(7Z,10Z,13Z,16Z)); PA(22:2(13Z,16Z)/22:5(4Z,7Z,10Z,13Z,16Z)); PA(22:2(13Z,16Z)/22:5(4Z,7Z,10Z,13Z,19Z)-O(16,17)); PA(22:2(13Z,16Z)/22:5(7Z,10Z,13Z,16Z,19Z)); PA(22:2(13Z,16Z)/22:6(4Z,7Z,10Z,12E,16Z,19Z)-OH(14)); PA(22:2(13Z,16Z)/22:6(4Z,7Z,10Z,13E,15E,19Z)-OH(17)); PA(22:2(13Z,16Z)/22:6(4Z,7Z,10Z,13Z,16Z,19Z)); PA(22:2(13Z,16Z)/22:6(4Z,7Z,11E,13Z,15E,19Z)-2OH(10S,17)); PA(22:2(13Z,16Z)/22:6(4Z,8Z,10Z,13Z,16Z,19Z)-OH(7)); PA(22:2(13Z,16Z)/22:6(5Z,7Z,10Z,13Z,16Z,19Z)-OH(4)); PA(22:2(13Z,16Z)/22:6(5Z,8E,10Z,13Z,15E,19Z)-2OH(7S, 17S)); PA(22:2(13Z,16Z)/24:0); PA(22:2(13Z,16Z)/24:1(15Z)); PA(22:2(13Z,16Z)/5-iso PGF2VI); PA(22:2(13Z,16Z)/6 keto-PGF1alpha); PA(22:2(13Z,16Z)/LTE4); PA(22:2(13Z,16Z)/PGD1); PA(22:2(13Z,16Z)/PGD2); PA(22:2(13Z,16Z)/PGE1); PA(22:2(13Z,16Z)/PGE2); PA(22:2(13Z,16Z)/PGF1alpha); PA(22:2(13Z,16Z)/PGF2alpha); PA(22:2(13Z,16Z)/PGJ2); PA(22:2(13Z,16Z)/TXB2); PA(22:4(7Z,10Z,13Z,16Z)/14:0); PA(22:4(7Z,10Z,13Z,16Z)/14:1(9Z)); PA(22:4(7Z,10Z,13Z,16Z)/15:0); PA(22:4(7Z,10Z,13Z,16Z)/16:0); PA(22:4(7Z,10Z,13Z,16Z)/16:1(9Z)); PA(22:4(7Z,10Z,13Z,16Z)/18:0); PA(22:4(7Z,10Z,13Z,16Z)/18:1(11Z)); PA(22:4(7Z,10Z,13Z,16Z)/18:1(12Z)-2OH(9,10)); PA(22:4(7Z,10Z,13Z,16Z)/18:1(12Z)-O(9S,10R)); PA(22:4(7Z,10Z,13Z,16Z)/18:1(9Z)); PA(22:4(7Z,10Z,13Z,16Z)/18:1(9Z)-O(12,13)); PA(22:4(7Z,10Z,13Z,16Z)/18:2(10E,12Z)+=O(9)); PA(22:4(7Z,10Z,13Z,16Z)/18:2(9Z,11E)+=O(13)); PA(22:4(7Z,10Z,13Z,16Z)/18:2(9Z,12Z)); PA(22:4(7Z,10Z,13Z,16Z)/18:3(10,12,15)-OH(9)); PA(22:4(7Z,10Z,13Z,16Z)/18:3(6Z,9Z,12Z)); PA(22:4(7Z,10Z,13Z,16Z)/18:3(9,11,15)-OH(13)); PA(22:4(7Z,10Z,13Z,16Z)/18:3(9Z,12Z,15Z)); PA(22:4(7Z,10Z,13Z,16Z)/18:4(6Z,9Z,12Z,15Z)); PA(22:4(7Z,10Z,13Z,16Z)/20:0); PA(22:4(7Z,10Z,13Z,16Z)/20:1(11Z)); PA(22:4(7Z,10Z,13Z,16Z)/20:2(11Z,14Z)); PA(22:4(7Z,10Z,13Z,16Z)/20:3(5Z,11Z,14Z)-O(8,9)); PA(22:4(7Z,10Z,13Z,16Z)/20:3(5Z,8Z,11Z)); PA(22:4(7Z,10Z,13Z,16Z)/20:3(5Z,8Z,11Z)-O(14R,15S)); PA(22:4(7Z,10Z,13Z,16Z)/20:3(5Z,8Z,14Z)-O(11S,12R)); PA(22:4(7Z,10Z,13Z,16Z)/20:3(6,8,11)-OH(5)); PA(22:4(7Z,10Z,13Z,16Z)/20:3(8Z,11Z,14Z)); PA(22:4(7Z,10Z,13Z,16Z)/20:3(8Z,11Z,14Z)-2OH(5,6)); PA(22:4(7Z,10Z,13Z,16Z)/20:3(8Z,11Z,14Z)-O(5,6)); PA(22:4(7Z,10Z,13Z,16Z)/20:4(5E,8Z,12Z,14Z)-OH(11R)); PA(22:4(7Z,10Z,13Z,16Z)/20:4(5Z,7E,11Z,14Z)-OH(9)); PA(22:4(7Z,10Z,13Z,16Z)/20:4(5Z,8Z,10E,14Z)-OH(12S)); PA(22:4(7Z,10Z,13Z,16Z)/20:4(5Z,8Z,11Z,13E)+=O(15)); PA(22:4(7Z,10Z,13Z,16Z)/20:4(5Z,8Z,11Z,13E)-OH(15S)); PA(22:4(7Z,10Z,13Z,16Z)/20:4(5Z,8Z,11Z,14Z)); PA(22:4(7Z,10Z,13Z,16Z)/20:4(5Z,8Z,11Z,14Z)-OH(16R)); PA(22:4(7Z,10Z,13Z,16Z)/20:4(5Z,8Z,11Z,14Z)-OH(17)); PA(22:4(7Z,10Z,13Z,16Z)/20:4(5Z,8Z,11Z,14Z)-OH(18R)); PA(22:4(7Z,10Z,13Z,16Z)/20:4(5Z,8Z,11Z,14Z)-OH(19S)); PA(22:4(7Z,10Z,13Z,16Z)/20:4(5Z,8Z,11Z,14Z)-OH(20)); PA(22:4(7Z,10Z,13Z,16Z)/20:4(6E,8Z,11Z,13E)-2OH(5S,15S)); PA(22:4(7Z,10Z,13Z,16Z)/20:4(6E,8Z,11Z,14Z)+=O(5)); PA(22:4(7Z,10Z,13Z,16Z)/20:4(6E,8Z,11Z,14Z)-OH(5S)); PA(22:4(7Z,10Z,13Z,16Z)/20:4(6Z,8E,10E,14Z)-2OH(5S,12R)); PA(22:4(7Z,10Z,13Z,16Z)/20:4(7E,9E,11Z,13E)-3OH(5S,6R,15S)); PA(22:4(7Z,10Z,13Z,16Z)/20:4(8Z,11Z,14Z,17Z)); PA(22:4(7Z,10Z,13Z,16Z)/20:4(8Z,11Z,14Z,17Z)-2OH(5S,6R)); PA(22:4(7Z,10Z,13Z,16Z)/20:5(5Z,8Z,10E,14Z,17Z)-OH(12)); PA(22:4(7Z,10Z,13Z,16Z)/20:5(5Z,8Z,11Z,14Z,16E)-OH(18)); PA(22:4(7Z,10Z,13Z,16Z)/20:5(5Z,8Z,11Z,14Z,16E)-OH(18R)); PA(22:4(7Z,10Z,13Z,16Z)/20:5(5Z,8Z,11Z,14Z,17Z)); PA(22:4(7Z,10Z,13Z,16Z)/20:5(6E,8Z,11Z,14Z,17Z)-OH(5)); PA(22:4(7Z,10Z,13Z,16Z)/20:5(7Z,9Z,11E,13E,17Z)-3OH(5,6,15)); PA(22:4(7Z,10Z,13Z,16Z)/22:0); PA(22:4(7Z,10Z,13Z,16Z)/22:1(13Z)); PA(22:4(7Z,10Z,13Z,16Z)/22:2(13Z,16Z)); PA(22:4(7Z,10Z,13Z,16Z)/22:4(7Z,10Z,13Z,16Z)); PA(22:4(7Z,10Z,13Z,16Z)/22:5(4Z,7Z,10Z,13Z,16Z)); PA(22:4(7Z,10Z,13Z,16Z)/22:5(4Z,7Z,10Z,13Z,19Z)-O(16,17)); PA(22:4(7Z,10Z,13Z,16Z)/22:5(7Z,10Z,13Z,16Z,19Z)); PA(22:4(7Z,10Z,13Z,16Z)/22:6(4Z,7Z,10Z,12E,16Z,19Z)-OH(14)); PA(22:4(7Z,10Z,13Z,16Z)/22:6(4Z,7Z,10Z,13E,15E,19Z)-OH(17)); PA(22:4(7Z,10Z,13Z,16Z)/22:6(4Z,7Z,10Z,13Z,16Z,19Z)); PA(22:4(7Z,10Z,13Z,16Z)/22:6(4Z,7Z,11E,13Z,15E,19Z)-2OH(10S,17)); PA(22:4(7Z,10Z,13Z,16Z)/22:6(4Z,8Z,10Z,13Z,16Z,19Z)-OH(7)); PA(22:4(7Z,10Z,13Z,16Z)/22:6(5Z,7Z,10Z,13Z,16Z,19Z)-OH(4)); PA(22:4(7Z,10Z,13Z,16Z)/22:6(5Z,8E,10Z,13Z,15E,19Z)-2OH(7S, 17S)); PA(22:4(7Z,10Z,13Z,16Z)/24:0); PA(22:4(7Z,10Z,13Z,16Z)/24:1(15Z)); PA(22:4(7Z,10Z,13Z,16Z)/5-iso PGF2VI); PA(22:4(7Z,10Z,13Z,16Z)/6 keto-PGF1alpha); PA(22:4(7Z,10Z,13Z,16Z)/LTE4); PA(22:4(7Z,10Z,13Z,16Z)/PGD1); PA(22:4(7Z,10Z,13Z,16Z)/PGD2); PA(22:4(7Z,10Z,13Z,16Z)/PGE1); PA(22:4(7Z,10Z,13Z,16Z)/PGE2); PA(22:4(7Z,10Z,13Z,16Z)/PGF1alpha); PA(22:4(7Z,10Z,13Z,16Z)/PGF2alpha); PA(22:4(7Z,10Z,13Z,16Z)/PGJ2); PA(22:4(7Z,10Z,13Z,16Z)/TXB2); PA(22:5(4Z,7Z,10Z,13Z,16Z)/14:0); PA(22:5(4Z,7Z,10Z,13Z,16Z)/14:1(9Z)); PA(22:5(4Z,7Z,10Z,13Z,16Z)/15:0); PA(22:5(4Z,7Z,10Z,13Z,16Z)/16:0); PA(22:5(4Z,7Z,10Z,13Z,16Z)/16:1(9Z)); PA(22:5(4Z,7Z,10Z,13Z,16Z)/18:0); PA(22:5(4Z,7Z,10Z,13Z,16Z)/18:1(11Z)); PA(22:5(4Z,7Z,10Z,13Z,16Z)/18:1(12Z)-2OH(9,10)); PA(22:5(4Z,7Z,10Z,13Z,16Z)/18:1(12Z)-O(9S,10R)); PA(22:5(4Z,7Z,10Z,13Z,16Z)/18:1(9Z)); PA(22:5(4Z,7Z,10Z,13Z,16Z)/18:1(9Z)-O(12,13)); PA(22:5(4Z,7Z,10Z,13Z,16Z)/18:2(10E,12Z)+=O(9)); PA(22:5(4Z,7Z,10Z,13Z,16Z)/18:2(9Z,11E)+=O(13)); PA(22:5(4Z,7Z,10Z,13Z,16Z)/18:2(9Z,12Z)); PA(22:5(4Z,7Z,10Z,13Z,16Z)/18:3(10,12,15)-OH(9)); PA(22:5(4Z,7Z,10Z,13Z,16Z)/18:3(6Z,9Z,12Z)); PA(22:5(4Z,7Z,10Z,13Z,16Z)/18:3(9,11,15)-OH(13)); PA(22:5(4Z,7Z,10Z,13Z,16Z)/18:3(9Z,12Z,15Z)); PA(22:5(4Z,7Z,10Z,13Z,16Z)/18:4(6Z,9Z,12Z,15Z)); PA(22:5(4Z,7Z,10Z,13Z,16Z)/20:0); PA(22:5(4Z,7Z,10Z,13Z,16Z)/20:1(11Z)); PA(22:5(4Z,7Z,10Z,13Z,16Z)/20:2(11Z,14Z)); PA(22:5(4Z,7Z,10Z,13Z,16Z)/20:3(5Z,11Z,14Z)-O(8,9)); PA(22:5(4Z,7Z,10Z,13Z,16Z)/20:3(5Z,8Z,11Z)); PA(22:5(4Z,7Z,10Z,13Z,16Z)/20:3(5Z,8Z,11Z)-O(14R,15S)); PA(22:5(4Z,7Z,10Z,13Z,16Z)/20:3(5Z,8Z,14Z)-O(11S,12R)); PA(22:5(4Z,7Z,10Z,13Z,16Z)/20:3(6,8,11)-OH(5)); PA(22:5(4Z,7Z,10Z,13Z,16Z)/20:3(8Z,11Z,14Z)); PA(22:5(4Z,7Z,10Z,13Z,16Z)/20:3(8Z,11Z,14Z)-2OH(5,6)); PA(22:5(4Z,7Z,10Z,13Z,16Z)/20:3(8Z,11Z,14Z)-O(5,6)); PA(22:5(4Z,7Z,10Z,13Z,16Z)/20:4(5E,8Z,12Z,14Z)-OH(11R)); PA(22:5(4Z,7Z,10Z,13Z,16Z)/20:4(5Z,7E,11Z,14Z)-OH(9)); PA(22:5(4Z,7Z,10Z,13Z,16Z)/20:4(5Z,8Z,10E,14Z)-OH(12S)); PA(22:5(4Z,7Z,10Z,13Z,16Z)/20:4(5Z,8Z,11Z,13E)+=O(15)); PA(22:5(4Z,7Z,10Z,13Z,16Z)/20:4(5Z,8Z,11Z,13E)-OH(15S)); PA(22:5(4Z,7Z,10Z,13Z,16Z)/20:4(5Z,8Z,11Z,14Z)); PA(22:5(4Z,7Z,10Z,13Z,16Z)/20:4(5Z,8Z,11Z,14Z)-OH(16R)); PA(22:5(4Z,7Z,10Z,13Z,16Z)/20:4(5Z,8Z,11Z,14Z)-OH(18R)); PA(22:5(4Z,7Z,10Z,13Z,16Z)/20:4(5Z,8Z,11Z,14Z)-OH(19S)); PA(22:5(4Z,7Z,10Z,13Z,16Z)/20:4(5Z,8Z,11Z,14Z)-OH(20)); PA(22:5(4Z,7Z,10Z,13Z,16Z)/20:4(6E,8Z,11Z,13E)-2OH(5S,15S)); PA(22:5(4Z,7Z,10Z,13Z,16Z)/20:4(6E,8Z,11Z,14Z)+=O(5)); PA(22:5(4Z,7Z,10Z,13Z,16Z)/20:4(6E,8Z,11Z,14Z)-OH(5S)); PA(22:5(4Z,7Z,10Z,13Z,16Z)/20:4(6Z,8E,10E,14Z)-2OH(5S,12R)); PA(22:5(4Z,7Z,10Z,13Z,16Z)/20:4(7E,9E,11Z,13E)-3OH(5S,6R,15S)); PA(22:5(4Z,7Z,10Z,13Z,16Z)/20:4(8Z,11Z,14Z,17Z)); PA(22:5(4Z,7Z,10Z,13Z,16Z)/20:4(8Z,11Z,14Z,17Z)-2OH(5S,6R)); PA(22:5(4Z,7Z,10Z,13Z,16Z)/20:5(5Z,8Z,10E,14Z,17Z)-OH(12)); PA(22:5(4Z,7Z,10Z,13Z,16Z)/20:5(5Z,8Z,11Z,14Z,16E)-OH(18)); PA(22:5(4Z,7Z,10Z,13Z,16Z)/20:5(5Z,8Z,11Z,14Z,16E)-OH(18R)); PA(22:5(4Z,7Z,10Z,13Z,16Z)/20:5(5Z,8Z,11Z,14Z,17Z)); PA(22:5(4Z,7Z,10Z,13Z,16Z)/20:5(6E,8Z,11Z,14Z,17Z)-OH(5)); PA(22:5(4Z,7Z,10Z,13Z,16Z)/20:5(7Z,9Z,11E,13E,17Z)-3OH(5,6,15)); PA(22:5(4Z,7Z,10Z,13Z,16Z)/22:0); PA(22:5(4Z,7Z,10Z,13Z,16Z)/22:1(13Z)); PA(22:5(4Z,7Z,10Z,13Z,16Z)/22:2(13Z,16Z)); PA(22:5(4Z,7Z,10Z,13Z,16Z)/22:4(7Z,10Z,13Z,16Z)); PA(22:5(4Z,7Z,10Z,13Z,16Z)/22:5(4Z,7Z,10Z,13Z,16Z)); PA(22:5(4Z,7Z,10Z,13Z,16Z)/22:5(4Z,7Z,10Z,13Z,19Z)-O(16,17)); PA(22:5(4Z,7Z,10Z,13Z,16Z)/22:5(7Z,10Z,13Z,16Z,19Z)); PA(22:5(4Z,7Z,10Z,13Z,16Z)/22:6(4Z,7Z,10Z,12E,16Z,19Z)-OH(14)); PA(22:5(4Z,7Z,10Z,13Z,16Z)/22:6(4Z,7Z,10Z,13E,15E,19Z)-OH(17)); PA(22:5(4Z,7Z,10Z,13Z,16Z)/22:6(4Z,7Z,10Z,13Z,16Z,19Z)); PA(22:5(4Z,7Z,10Z,13Z,16Z)/22:6(4Z,7Z,11E,13Z,15E,19Z)-2OH(10S,17)); PA(22:5(4Z,7Z,10Z,13Z,16Z)/22:6(4Z,8Z,10Z,13Z,16Z,19Z)-OH(7)); PA(22:5(4Z,7Z,10Z,13Z,16Z)/22:6(5Z,7Z,10Z,13Z,16Z,19Z)-OH(4)); PA(22:5(4Z,7Z,10Z,13Z,16Z)/22:6(5Z,8E,10Z,13Z,15E,19Z)-2OH(7S, 17S)); PA(22:5(4Z,7Z,10Z,13Z,16Z)/24:0); PA(22:5(4Z,7Z,10Z,13Z,16Z)/24:1(15Z)); PA(22:5(4Z,7Z,10Z,13Z,16Z)/5-iso PGF2VI); PA(22:5(4Z,7Z,10Z,13Z,16Z)/6 keto-PGF1alpha); PA(22:5(4Z,7Z,10Z,13Z,16Z)/LTE4); PA(22:5(4Z,7Z,10Z,13Z,16Z)/PGD1); PA(22:5(4Z,7Z,10Z,13Z,16Z)/PGD2); PA(22:5(4Z,7Z,10Z,13Z,16Z)/PGE1); PA(22:5(4Z,7Z,10Z,13Z,16Z)/PGE2); PA(22:5(4Z,7Z,10Z,13Z,16Z)/PGF1alpha); PA(22:5(4Z,7Z,10Z,13Z,16Z)/PGF2alpha); PA(22:5(4Z,7Z,10Z,13Z,16Z)/PGJ2); PA(22:5(4Z,7Z,10Z,13Z,16Z)/TXB2); PA(22:5(4Z,7Z,10Z,13Z,19Z)-O(16,17)/10:0); PA(22:5(4Z,7Z,10Z,13Z,19Z)-O(16,17)/12:0); PA(22:5(4Z,7Z,10Z,13Z,19Z)-O(16,17)/13:0); PA(22:5(4Z,7Z,10Z,13Z,19Z)-O(16,17)/14:0); PA(22:5(4Z,7Z,10Z,13Z,19Z)-O(16,17)/14:1(9Z)); PA(22:5(4Z,7Z,10Z,13Z,19Z)-O(16,17)/15:0); PA(22:5(4Z,7Z,10Z,13Z,19Z)-O(16,17)/16:0); PA(22:5(4Z,7Z,10Z,13Z,19Z)-O(16,17)/16:1(9Z)); PA(22:5(4Z,7Z,10Z,13Z,19Z)-O(16,17)/17:0); PA(22:5(4Z,7Z,10Z,13Z,19Z)-O(16,17)/18:0); PA(22:5(4Z,7Z,10Z,13Z,19Z)-O(16,17)/18:1(11Z)); PA(22:5(4Z,7Z,10Z,13Z,19Z)-O(16,17)/18:1(9Z)); PA(22:5(4Z,7Z,10Z,13Z,19Z)-O(16,17)/18:2(9Z,11Z)); PA(22:5(4Z,7Z,10Z,13Z,19Z)-O(16,17)/18:2(9Z,12Z)); PA(22:5(4Z,7Z,10Z,13Z,19Z)-O(16,17)/18:3(6Z,9Z,12Z)); PA(22:5(4Z,7Z,10Z,13Z,19Z)-O(16,17)/18:3(9Z,12Z,15Z)); PA(22:5(4Z,7Z,10Z,13Z,19Z)-O(16,17)/18:4(6Z,9Z,12Z,15Z)); PA(22:5(4Z,7Z,10Z,13Z,19Z)-O(16,17)/19:0); PA(22:5(4Z,7Z,10Z,13Z,19Z)-O(16,17)/19:2(10Z,13Z)); PA(22:5(4Z,7Z,10Z,13Z,19Z)-O(16,17)/20:0); PA(22:5(4Z,7Z,10Z,13Z,19Z)-O(16,17)/20:1(11Z)); PA(22:5(4Z,7Z,10Z,13Z,19Z)-O(16,17)/20:2(11Z,14Z)); PA(22:5(4Z,7Z,10Z,13Z,19Z)-O(16,17)/20:3(5Z,8Z,11Z)); PA(22:5(4Z,7Z,10Z,13Z,19Z)-O(16,17)/20:3(8Z,11Z,14Z)); PA(22:5(4Z,7Z,10Z,13Z,19Z)-O(16,17)/20:4(5Z,8Z,11Z,14Z)); PA(22:5(4Z,7Z,10Z,13Z,19Z)-O(16,17)/20:4(8Z,11Z,14Z,17Z)); PA(22:5(4Z,7Z,10Z,13Z,19Z)-O(16,17)/20:5(5Z,8Z,11Z,14Z,17Z)); PA(22:5(4Z,7Z,10Z,13Z,19Z)-O(16,17)/21:0); PA(22:5(4Z,7Z,10Z,13Z,19Z)-O(16,17)/22:0); PA(22:5(4Z,7Z,10Z,13Z,19Z)-O(16,17)/22:1(13Z)); PA(22:5(4Z,7Z,10Z,13Z,19Z)-O(16,17)/22:2(13Z,16Z)); PA(22:5(4Z,7Z,10Z,13Z,19Z)-O(16,17)/22:4(7Z,10Z,13Z,16Z)); PA(22:5(4Z,7Z,10Z,13Z,19Z)-O(16,17)/22:5(4Z,7Z,10Z,13Z,16Z)); PA(22:5(4Z,7Z,10Z,13Z,19Z)-O(16,17)/22:5(7Z,10Z,13Z,16Z,19Z)); PA(22:5(4Z,7Z,10Z,13Z,19Z)-O(16,17)/22:6(4Z,7Z,10Z,13Z,16Z,19Z)); PA(22:5(4Z,7Z,10Z,13Z,19Z)-O(16,17)/24:0); PA(22:5(4Z,7Z,10Z,13Z,19Z)-O(16,17)/24:1(15Z)); PA(22:5(4Z,7Z,10Z,13Z,19Z)-O(16,17)/2:0); PA(22:5(4Z,7Z,10Z,13Z,19Z)-O(16,17)/8:0); PA(22:5(4Z,7Z,10Z,13Z,19Z)-O(16,17)/a-13:0); PA(22:5(4Z,7Z,10Z,13Z,19Z)-O(16,17)/a-15:0); PA(22:5(4Z,7Z,10Z,13Z,19Z)-O(16,17)/a-17:0); PA(22:5(4Z,7Z,10Z,13Z,19Z)-O(16,17)/a-21:0); PA(22:5(4Z,7Z,10Z,13Z,19Z)-O(16,17)/a-25:0); PA(22:5(4Z,7Z,10Z,13Z,19Z)-O(16,17)/i-12:0); PA(22:5(4Z,7Z,10Z,13Z,19Z)-O(16,17)/i-13:0); PA(22:5(4Z,7Z,10Z,13Z,19Z)-O(16,17)/i-14:0); PA(22:5(4Z,7Z,10Z,13Z,19Z)-O(16,17)/i-15:0); PA(22:5(4Z,7Z,10Z,13Z,19Z)-O(16,17)/i-16:0); PA(22:5(4Z,7Z,10Z,13Z,19Z)-O(16,17)/i-17:0); PA(22:5(4Z,7Z,10Z,13Z,19Z)-O(16,17)/i-18:0); PA(22:5(4Z,7Z,10Z,13Z,19Z)-O(16,17)/i-19:0); PA(22:5(4Z,7Z,10Z,13Z,19Z)-O(16,17)/i-20:0); PA(22:5(4Z,7Z,10Z,13Z,19Z)-O(16,17)/i-21:0); PA(22:5(4Z,7Z,10Z,13Z,19Z)-O(16,17)/i-22:0); PA(22:5(4Z,7Z,10Z,13Z,19Z)-O(16,17)/i-24:0); PA(22:5(4Z,7Z,10Z,13Z,19Z)-O(16,17)/P-16:0); PA(22:5(7Z,10Z,13Z,16Z,19Z)/14:0); PA(22:5(7Z,10Z,13Z,16Z,19Z)/14:1(9Z)); PA(22:5(7Z,10Z,13Z,16Z,19Z)/15:0); PA(22:5(7Z,10Z,13Z,16Z,19Z)/16:0); PA(22:5(7Z,10Z,13Z,16Z,19Z)/16:1(9Z)); PA(22:5(7Z,10Z,13Z,16Z,19Z)/18:0); PA(22:5(7Z,10Z,13Z,16Z,19Z)/18:1(11Z)); PA(22:5(7Z,10Z,13Z,16Z,19Z)/18:1(12Z)-2OH(9,10)); PA(22:5(7Z,10Z,13Z,16Z,19Z)/18:1(12Z)-O(9S,10R)); PA(22:5(7Z,10Z,13Z,16Z,19Z)/18:1(9Z)); PA(22:5(7Z,10Z,13Z,16Z,19Z)/18:1(9Z)-O(12,13)); PA(22:5(7Z,10Z,13Z,16Z,19Z)/18:2(10E,12Z)+=O(9)); PA(22:5(7Z,10Z,13Z,16Z,19Z)/18:2(9Z,11E)+=O(13)); PA(22:5(7Z,10Z,13Z,16Z,19Z)/18:2(9Z,12Z)); PA(22:5(7Z,10Z,13Z,16Z,19Z)/18:3(10,12,15)-OH(9)); PA(22:5(7Z,10Z,13Z,16Z,19Z)/18:3(6Z,9Z,12Z)); PA(22:5(7Z,10Z,13Z,16Z,19Z)/18:3(9,11,15)-OH(13)); PA(22:5(7Z,10Z,13Z,16Z,19Z)/18:3(9Z,12Z,15Z)); PA(22:5(7Z,10Z,13Z,16Z,19Z)/18:4(6Z,9Z,12Z,15Z)); PA(22:5(7Z,10Z,13Z,16Z,19Z)/20:0); PA(22:5(7Z,10Z,13Z,16Z,19Z)/20:1(11Z)); PA(22:5(7Z,10Z,13Z,16Z,19Z)/20:2(11Z,14Z)); PA(22:5(7Z,10Z,13Z,16Z,19Z)/20:3(5Z,11Z,14Z)-O(8,9)); PA(22:5(7Z,10Z,13Z,16Z,19Z)/20:3(5Z,8Z,11Z)); PA(22:5(7Z,10Z,13Z,16Z,19Z)/20:3(5Z,8Z,11Z)-O(14R,15S)); PA(22:5(7Z,10Z,13Z,16Z,19Z)/20:3(5Z,8Z,14Z)-O(11S,12R)); PA(22:5(7Z,10Z,13Z,16Z,19Z)/20:3(6,8,11)-OH(5)); PA(22:5(7Z,10Z,13Z,16Z,19Z)/20:3(8Z,11Z,14Z)); PA(22:5(7Z,10Z,13Z,16Z,19Z)/20:3(8Z,11Z,14Z)-2OH(5,6)); PA(22:5(7Z,10Z,13Z,16Z,19Z)/20:3(8Z,11Z,14Z)-O(5,6)); PA(22:5(7Z,10Z,13Z,16Z,19Z)/20:4(5E,8Z,12Z,14Z)-OH(11R)); PA(22:5(7Z,10Z,13Z,16Z,19Z)/20:4(5Z,7E,11Z,14Z)-OH(9)); PA(22:5(7Z,10Z,13Z,16Z,19Z)/20:4(5Z,8Z,10E,14Z)-OH(12S)); PA(22:5(7Z,10Z,13Z,16Z,19Z)/20:4(5Z,8Z,11Z,13E)+=O(15)); PA(22:5(7Z,10Z,13Z,16Z,19Z)/20:4(5Z,8Z,11Z,13E)-OH(15S)); PA(22:5(7Z,10Z,13Z,16Z,19Z)/20:4(5Z,8Z,11Z,14Z)); PA(22:5(7Z,10Z,13Z,16Z,19Z)/20:4(5Z,8Z,11Z,14Z)-OH(16R)); PA(22:5(7Z,10Z,13Z,16Z,19Z)/20:4(5Z,8Z,11Z,14Z)-OH(17)); PA(22:5(7Z,10Z,13Z,16Z,19Z)/20:4(5Z,8Z,11Z,14Z)-OH(18R)); PA(22:5(7Z,10Z,13Z,16Z,19Z)/20:4(5Z,8Z,11Z,14Z)-OH(19S)); PA(22:5(7Z,10Z,13Z,16Z,19Z)/20:4(5Z,8Z,11Z,14Z)-OH(20)); PA(22:5(7Z,10Z,13Z,16Z,19Z)/20:4(6E,8Z,11Z,13E)-2OH(5S,15S)); PA(22:5(7Z,10Z,13Z,16Z,19Z)/20:4(6E,8Z,11Z,14Z)+=O(5)); PA(22:5(7Z,10Z,13Z,16Z,19Z)/20:4(6E,8Z,11Z,14Z)-OH(5S)); PA(22:5(7Z,10Z,13Z,16Z,19Z)/20:4(6Z,8E,10E,14Z)-2OH(5S,12R)); PA(22:5(7Z,10Z,13Z,16Z,19Z)/20:4(7E,9E,11Z,13E)-3OH(5S,6R,15S)); PA(22:5(7Z,10Z,13Z,16Z,19Z)/20:4(8Z,11Z,14Z,17Z)); PA(22:5(7Z,10Z,13Z,16Z,19Z)/20:4(8Z,11Z,14Z,17Z)-2OH(5S,6R)); PA(22:5(7Z,10Z,13Z,16Z,19Z)/20:5(5Z,8Z,10E,14Z,17Z)-OH(12)); PA(22:5(7Z,10Z,13Z,16Z,19Z)/20:5(5Z,8Z,11Z,14Z,16E)-OH(18)); PA(22:5(7Z,10Z,13Z,16Z,19Z)/20:5(5Z,8Z,11Z,14Z,16E)-OH(18R)); PA(22:5(7Z,10Z,13Z,16Z,19Z)/20:5(5Z,8Z,11Z,14Z,17Z)); PA(22:5(7Z,10Z,13Z,16Z,19Z)/20:5(6E,8Z,11Z,14Z,17Z)-OH(5)); PA(22:5(7Z,10Z,13Z,16Z,19Z)/20:5(7Z,9Z,11E,13E,17Z)-3OH(5,6,15)); PA(22:5(7Z,10Z,13Z,16Z,19Z)/22:0); PA(22:5(7Z,10Z,13Z,16Z,19Z)/22:1(13Z)); PA(22:5(7Z,10Z,13Z,16Z,19Z)/22:2(13Z,16Z)); PA(22:5(7Z,10Z,13Z,16Z,19Z)/22:4(7Z,10Z,13Z,16Z)); PA(22:5(7Z,10Z,13Z,16Z,19Z)/22:5(4Z,7Z,10Z,13Z,16Z)); PA(22:5(7Z,10Z,13Z,16Z,19Z)/22:5(4Z,7Z,10Z,13Z,19Z)-O(16,17)); PA(22:5(7Z,10Z,13Z,16Z,19Z)/22:5(7Z,10Z,13Z,16Z,19Z)); PA(22:5(7Z,10Z,13Z,16Z,19Z)/22:6(4Z,7Z,10Z,12E,16Z,19Z)-OH(14)); PA(22:5(7Z,10Z,13Z,16Z,19Z)/22:6(4Z,7Z,10Z,13E,15E,19Z)-OH(17)); PA(22:5(7Z,10Z,13Z,16Z,19Z)/22:6(4Z,7Z,10Z,13Z,16Z,19Z)); PA(22:5(7Z,10Z,13Z,16Z,19Z)/22:6(4Z,7Z,11E,13Z,15E,19Z)-2OH(10S,17)); PA(22:5(7Z,10Z,13Z,16Z,19Z)/22:6(4Z,8Z,10Z,13Z,16Z,19Z)-OH(7)); PA(22:5(7Z,10Z,13Z,16Z,19Z)/22:6(5Z,7Z,10Z,13Z,16Z,19Z)-OH(4)); PA(22:5(7Z,10Z,13Z,16Z,19Z)/22:6(5Z,8E,10Z,13Z,15E,19Z)-2OH(7S, 17S)); PA(22:5(7Z,10Z,13Z,16Z,19Z)/24:0); PA(22:5(7Z,10Z,13Z,16Z,19Z)/24:1(15Z)); PA(22:5(7Z,10Z,13Z,16Z,19Z)/5-iso PGF2VI); PA(22:5(7Z,10Z,13Z,16Z,19Z)/6 keto-PGF1alpha); PA(22:5(7Z,10Z,13Z,16Z,19Z)/LTE4); PA(22:5(7Z,10Z,13Z,16Z,19Z)/PGD1); PA(22:5(7Z,10Z,13Z,16Z,19Z)/PGD2); PA(22:5(7Z,10Z,13Z,16Z,19Z)/PGE1); PA(22:5(7Z,10Z,13Z,16Z,19Z)/PGE2); PA(22:5(7Z,10Z,13Z,16Z,19Z)/PGF1alpha); PA(22:5(7Z,10Z,13Z,16Z,19Z)/PGF2alpha); PA(22:5(7Z,10Z,13Z,16Z,19Z)/PGJ2); PA(22:5(7Z,10Z,13Z,16Z,19Z)/TXB2); PA(22:6(4Z,7Z,10Z,12E,16Z,19Z)-OH(14)/10:0); PA(22:6(4Z,7Z,10Z,12E,16Z,19Z)-OH(14)/12:0); PA(22:6(4Z,7Z,10Z,12E,16Z,19Z)-OH(14)/13:0); PA(22:6(4Z,7Z,10Z,12E,16Z,19Z)-OH(14)/14:0); PA(22:6(4Z,7Z,10Z,12E,16Z,19Z)-OH(14)/14:1(9Z)); PA(22:6(4Z,7Z,10Z,12E,16Z,19Z)-OH(14)/15:0); PA(22:6(4Z,7Z,10Z,12E,16Z,19Z)-OH(14)/16:0); PA(22:6(4Z,7Z,10Z,12E,16Z,19Z)-OH(14)/16:1(9Z)); PA(22:6(4Z,7Z,10Z,12E,16Z,19Z)-OH(14)/17:0); PA(22:6(4Z,7Z,10Z,12E,16Z,19Z)-OH(14)/18:0); PA(22:6(4Z,7Z,10Z,12E,16Z,19Z)-OH(14)/18:1(11Z)); PA(22:6(4Z,7Z,10Z,12E,16Z,19Z)-OH(14)/18:1(9Z)); PA(22:6(4Z,7Z,10Z,12E,16Z,19Z)-OH(14)/18:2(9Z,11Z)); PA(22:6(4Z,7Z,10Z,12E,16Z,19Z)-OH(14)/18:2(9Z,12Z)); PA(22:6(4Z,7Z,10Z,12E,16Z,19Z)-OH(14)/18:3(6Z,9Z,12Z)); PA(22:6(4Z,7Z,10Z,12E,16Z,19Z)-OH(14)/18:3(9Z,12Z,15Z)); PA(22:6(4Z,7Z,10Z,12E,16Z,19Z)-OH(14)/18:4(6Z,9Z,12Z,15Z)); PA(22:6(4Z,7Z,10Z,12E,16Z,19Z)-OH(14)/19:0); PA(22:6(4Z,7Z,10Z,12E,16Z,19Z)-OH(14)/19:2(10Z,13Z)); PA(22:6(4Z,7Z,10Z,12E,16Z,19Z)-OH(14)/20:0); PA(22:6(4Z,7Z,10Z,12E,16Z,19Z)-OH(14)/20:1(11Z)); PA(22:6(4Z,7Z,10Z,12E,16Z,19Z)-OH(14)/20:3(5Z,8Z,11Z)); PA(22:6(4Z,7Z,10Z,12E,16Z,19Z)-OH(14)/20:3(8Z,11Z,14Z)); PA(22:6(4Z,7Z,10Z,12E,16Z,19Z)-OH(14)/20:4(5Z,8Z,11Z,14Z)); PA(22:6(4Z,7Z,10Z,12E,16Z,19Z)-OH(14)/20:4(8Z,11Z,14Z,17Z)); PA(22:6(4Z,7Z,10Z,12E,16Z,19Z)-OH(14)/20:5(5Z,8Z,11Z,14Z,17Z)); PA(22:6(4Z,7Z,10Z,12E,16Z,19Z)-OH(14)/21:0); PA(22:6(4Z,7Z,10Z,12E,16Z,19Z)-OH(14)/22:0); PA(22:6(4Z,7Z,10Z,12E,16Z,19Z)-OH(14)/22:1(13Z)); PA(22:6(4Z,7Z,10Z,12E,16Z,19Z)-OH(14)/22:2(13Z,16Z)); PA(22:6(4Z,7Z,10Z,12E,16Z,19Z)-OH(14)/22:4(7Z,10Z,13Z,16Z)); PA(22:6(4Z,7Z,10Z,12E,16Z,19Z)-OH(14)/22:5(4Z,7Z,10Z,13Z,16Z)); PA(22:6(4Z,7Z,10Z,12E,16Z,19Z)-OH(14)/22:5(7Z,10Z,13Z,16Z,19Z)); PA(22:6(4Z,7Z,10Z,12E,16Z,19Z)-OH(14)/22:6(4Z,7Z,10Z,13Z,16Z,19Z)); PA(22:6(4Z,7Z,10Z,12E,16Z,19Z)-OH(14)/24:0); PA(22:6(4Z,7Z,10Z,12E,16Z,19Z)-OH(14)/24:1(15Z)); PA(22:6(4Z,7Z,10Z,12E,16Z,19Z)-OH(14)/2:0); PA(22:6(4Z,7Z,10Z,12E,16Z,19Z)-OH(14)/8:0); PA(22:6(4Z,7Z,10Z,12E,16Z,19Z)-OH(14)/a-13:0); PA(22:6(4Z,7Z,10Z,12E,16Z,19Z)-OH(14)/a-15:0); PA(22:6(4Z,7Z,10Z,12E,16Z,19Z)-OH(14)/a-17:0); PA(22:6(4Z,7Z,10Z,12E,16Z,19Z)-OH(14)/a-21:0); PA(22:6(4Z,7Z,10Z,12E,16Z,19Z)-OH(14)/a-25:0); PA(22:6(4Z,7Z,10Z,12E,16Z,19Z)-OH(14)/i-12:0); PA(22:6(4Z,7Z,10Z,12E,16Z,19Z)-OH(14)/i-13:0); PA(22:6(4Z,7Z,10Z,12E,16Z,19Z)-OH(14)/i-14:0); PA(22:6(4Z,7Z,10Z,12E,16Z,19Z)-OH(14)/i-15:0); PA(22:6(4Z,7Z,10Z,12E,16Z,19Z)-OH(14)/i-16:0); PA(22:6(4Z,7Z,10Z,12E,16Z,19Z)-OH(14)/i-17:0); PA(22:6(4Z,7Z,10Z,12E,16Z,19Z)-OH(14)/i-18:0); PA(22:6(4Z,7Z,10Z,12E,16Z,19Z)-OH(14)/i-19:0); PA(22:6(4Z,7Z,10Z,12E,16Z,19Z)-OH(14)/i-20:0); PA(22:6(4Z,7Z,10Z,12E,16Z,19Z)-OH(14)/i-21:0); PA(22:6(4Z,7Z,10Z,12E,16Z,19Z)-OH(14)/i-22:0); PA(22:6(4Z,7Z,10Z,12E,16Z,19Z)-OH(14)/i-24:0); PA(22:6(4Z,7Z,10Z,12E,16Z,19Z)-OH(14)/P-16:0); PA(22:6(4Z,7Z,10Z,13E,15E,19Z)-OH(17)/10:0); PA(22:6(4Z,7Z,10Z,13E,15E,19Z)-OH(17)/12:0); PA(22:6(4Z,7Z,10Z,13E,15E,19Z)-OH(17)/13:0); PA(22:6(4Z,7Z,10Z,13E,15E,19Z)-OH(17)/14:0); PA(22:6(4Z,7Z,10Z,13E,15E,19Z)-OH(17)/14:1(9Z)); PA(22:6(4Z,7Z,10Z,13E,15E,19Z)-OH(17)/15:0); PA(22:6(4Z,7Z,10Z,13E,15E,19Z)-OH(17)/16:0); PA(22:6(4Z,7Z,10Z,13E,15E,19Z)-OH(17)/16:1(9Z)); PA(22:6(4Z,7Z,10Z,13E,15E,19Z)-OH(17)/17:0); PA(22:6(4Z,7Z,10Z,13E,15E,19Z)-OH(17)/18:0); PA(22:6(4Z,7Z,10Z,13E,15E,19Z)-OH(17)/18:1(11Z)); PA(22:6(4Z,7Z,10Z,13E,15E,19Z)-OH(17)/18:1(9Z)); PA(22:6(4Z,7Z,10Z,13E,15E,19Z)-OH(17)/18:2(9Z,11Z)); PA(22:6(4Z,7Z,10Z,13E,15E,19Z)-OH(17)/18:2(9Z,12Z)); PA(22:6(4Z,7Z,10Z,13E,15E,19Z)-OH(17)/18:3(6Z,9Z,12Z)); PA(22:6(4Z,7Z,10Z,13E,15E,19Z)-OH(17)/18:3(9Z,12Z,15Z)); PA(22:6(4Z,7Z,10Z,13E,15E,19Z)-OH(17)/18:4(6Z,9Z,12Z,15Z)); PA(22:6(4Z,7Z,10Z,13E,15E,19Z)-OH(17)/19:0); PA(22:6(4Z,7Z,10Z,13E,15E,19Z)-OH(17)/19:2(10Z,13Z)); PA(22:6(4Z,7Z,10Z,13E,15E,19Z)-OH(17)/20:0); PA(22:6(4Z,7Z,10Z,13E,15E,19Z)-OH(17)/20:1(11Z)); PA(22:6(4Z,7Z,10Z,13E,15E,19Z)-OH(17)/20:2(11Z,14Z)); PA(22:6(4Z,7Z,10Z,13E,15E,19Z)-OH(17)/20:3(5Z,8Z,11Z)); PA(22:6(4Z,7Z,10Z,13E,15E,19Z)-OH(17)/20:3(8Z,11Z,14Z)); PA(22:6(4Z,7Z,10Z,13E,15E,19Z)-OH(17)/20:4(5Z,8Z,11Z,14Z)); PA(22:6(4Z,7Z,10Z,13E,15E,19Z)-OH(17)/20:4(8Z,11Z,14Z,17Z)); PA(22:6(4Z,7Z,10Z,13E,15E,19Z)-OH(17)/20:5(5Z,8Z,11Z,14Z,17Z)); PA(22:6(4Z,7Z,10Z,13E,15E,19Z)-OH(17)/21:0); PA(22:6(4Z,7Z,10Z,13E,15E,19Z)-OH(17)/22:0); PA(22:6(4Z,7Z,10Z,13E,15E,19Z)-OH(17)/22:1(13Z)); PA(22:6(4Z,7Z,10Z,13E,15E,19Z)-OH(17)/22:2(13Z,16Z)); PA(22:6(4Z,7Z,10Z,13E,15E,19Z)-OH(17)/22:4(7Z,10Z,13Z,16Z)); PA(22:6(4Z,7Z,10Z,13E,15E,19Z)-OH(17)/22:5(4Z,7Z,10Z,13Z,16Z)); PA(22:6(4Z,7Z,10Z,13E,15E,19Z)-OH(17)/22:5(7Z,10Z,13Z,16Z,19Z)); PA(22:6(4Z,7Z,10Z,13E,15E,19Z)-OH(17)/22:6(4Z,7Z,10Z,13Z,16Z,19Z)); PA(22:6(4Z,7Z,10Z,13E,15E,19Z)-OH(17)/24:0); PA(22:6(4Z,7Z,10Z,13E,15E,19Z)-OH(17)/24:1(15Z)); PA(22:6(4Z,7Z,10Z,13E,15E,19Z)-OH(17)/2:0); PA(22:6(4Z,7Z,10Z,13E,15E,19Z)-OH(17)/8:0); PA(22:6(4Z,7Z,10Z,13E,15E,19Z)-OH(17)/a-13:0); PA(22:6(4Z,7Z,10Z,13E,15E,19Z)-OH(17)/a-15:0); PA(22:6(4Z,7Z,10Z,13E,15E,19Z)-OH(17)/a-17:0); PA(22:6(4Z,7Z,10Z,13E,15E,19Z)-OH(17)/a-21:0); PA(22:6(4Z,7Z,10Z,13E,15E,19Z)-OH(17)/a-25:0); PA(22:6(4Z,7Z,10Z,13E,15E,19Z)-OH(17)/i-12:0); PA(22:6(4Z,7Z,10Z,13E,15E,19Z)-OH(17)/i-13:0); PA(22:6(4Z,7Z,10Z,13E,15E,19Z)-OH(17)/i-14:0); PA(22:6(4Z,7Z,10Z,13E,15E,19Z)-OH(17)/i-15:0); PA(22:6(4Z,7Z,10Z,13E,15E,19Z)-OH(17)/i-16:0); PA(22:6(4Z,7Z,10Z,13E,15E,19Z)-OH(17)/i-17:0); PA(22:6(4Z,7Z,10Z,13E,15E,19Z)-OH(17)/i-18:0); PA(22:6(4Z,7Z,10Z,13E,15E,19Z)-OH(17)/i-19:0); PA(22:6(4Z,7Z,10Z,13E,15E,19Z)-OH(17)/i-20:0); PA(22:6(4Z,7Z,10Z,13E,15E,19Z)-OH(17)/i-21:0); PA(22:6(4Z,7Z,10Z,13E,15E,19Z)-OH(17)/i-22:0); PA(22:6(4Z,7Z,10Z,13E,15E,19Z)-OH(17)/i-24:0); PA(22:6(4Z,7Z,10Z,13E,15E,19Z)-OH(17)/P-16:0); PA(22:6(4Z,7Z,10Z,13Z,16Z,19Z)/14:0); PA(22:6(4Z,7Z,10Z,13Z,16Z,19Z)/14:1(9Z)); PA(22:6(4Z,7Z,10Z,13Z,16Z,19Z)/15:0); PA(22:6(4Z,7Z,10Z,13Z,16Z,19Z)/16:0); PA(22:6(4Z,7Z,10Z,13Z,16Z,19Z)/16:1(9Z)); PA(22:6(4Z,7Z,10Z,13Z,16Z,19Z)/18:0); PA(22:6(4Z,7Z,10Z,13Z,16Z,19Z)/18:1(11Z)); PA(22:6(4Z,7Z,10Z,13Z,16Z,19Z)/18:1(12Z)-2OH(9,10)); PA(22:6(4Z,7Z,10Z,13Z,16Z,19Z)/18:1(12Z)-O(9S,10R)); PA(22:6(4Z,7Z,10Z,13Z,16Z,19Z)/18:1(9Z)); PA(22:6(4Z,7Z,10Z,13Z,16Z,19Z)/18:1(9Z)-O(12,13)); PA(22:6(4Z,7Z,10Z,13Z,16Z,19Z)/18:2(10E,12Z)+=O(9)); PA(22:6(4Z,7Z,10Z,13Z,16Z,19Z)/18:2(9Z,11E)+=O(13)); PA(22:6(4Z,7Z,10Z,13Z,16Z,19Z)/18:2(9Z,12Z)); PA(22:6(4Z,7Z,10Z,13Z,16Z,19Z)/18:3(10,12,15)-OH(9)); PA(22:6(4Z,7Z,10Z,13Z,16Z,19Z)/18:3(6Z,9Z,12Z))